A KEGG organism pathway
Organism: Pseudomonas eucalypticola (Prokaryotes > Bacteria > other Gammaproteobacteria > Pseudomonas) (part 5 of 10)
Projected from a reference pathway through KEGG orthologs, so not all of it need apply to this organism.

[Reaction sequence 70]
10) From the product of step 8: 6-Hydroxymethyl-7,8-dihydropterin diphosphate <=> Dihydropteroate. 6-Hydroxymethyl-7,8-dihydropterin diphosphate + 4-Aminobenzoate <=> Diphosphate + Dihydropteroate (R03067, EC 2.5.1.15). Catalysed by dihydropteroate synthase: folP.
11) Dihydropteroate <=> Dihydrofolate. ATP + Dihydropteroate + L-Glutamate <=> ADP + Orthophosphate + Dihydrofolate (R02237, EC 6.3.2.12, 6.3.2.17). Catalysed by dihydrofolate synthase / folylpolyglutamate synthase: folC (HWQ56_07640).
12) Dihydrofolate <=> Tetrahydrofolate. Tetrahydrofolate + NAD+ <=> Dihydrofolate + NADH + H+ (R00936, EC 1.5.1.3). Catalysed by dihydrofolate reductase: HWQ56_27285; dihydromonapterin reductase / dihydrofolate reductase: folM (HWQ56_04810). Alternatively: Tetrahydrofolate + NADP+ <=> Dihydrofolate + NADPH + H+ (R00939, EC 1.5.1.3). Catalysed by dihydrofolate reductase: HWQ56_27285; dihydromonapterin reductase / dihydrofolate reductase: folM.

[Reaction sequence 71]
1) Uroporphyrinogen III <=> Precorrin 2. Reaction R03194 (cobA, HWQ56_01330), as in step 6 of reaction sequence 19.
2) Precorrin 2 <=> Precorrin 3A. S-Adenosyl-L-methionine + Precorrin 2 <=> S-Adenosyl-L-homocysteine + Precorrin 3A + H+ (R03948, EC 2.1.1.130). Catalysed by precorrin-2/cobalt-factor-2 C20-methyltransferase: HWQ56_03115.
3) Precorrin 3A <=> Precorrin 3B. Precorrin 3A + Oxygen + NADH + H+ <=> Precorrin 3B + NAD+ + H2O (R05217, EC 1.14.13.83). Catalysed by precorrin-3B synthase: cobG (HWQ56_03105).
4) Precorrin 3B <=> Precorrin 4. S-Adenosyl-L-methionine + Precorrin 3B <=> S-Adenosyl-L-homocysteine + Precorrin 4 (R05180, EC 2.1.1.131). Catalysed by cobalt-precorrin 5A hydrolase / cobalt-factor III methyltransferase / precorrin-3B C17-methyltransferase: cobJ (HWQ56_03120).
5) Precorrin 4 <=> Precorrin 5. S-Adenosyl-L-methionine + Precorrin 4 <=> S-Adenosyl-L-homocysteine + Precorrin 5 (R05181, EC 2.1.1.133). Catalysed by precorrin-4/cobalt-precorrin-4 C11-methyltransferase: cobM (HWQ56_17885).
6) Precorrin 5 <=> Precorrin 6X. Precorrin 6X + Acetate + S-Adenosyl-L-homocysteine <=> Precorrin 5 + S-Adenosyl-L-methionine + H2O (R05219, EC 2.1.1.152). Catalysed by precorrin-6A synthase: HWQ56_20205.
7) Precorrin 6X <=> Precorrin 6Y. Precorrin 6Y + NADP+ <=> Precorrin 6X + NADPH + H+ (R05150, EC 1.3.1.54). Catalysed by precorrin-6A/cobalt-precorrin-6A reductase: HWQ56_03095.
8) Precorrin 6Y <=> Precorrin 8X. 2 S-Adenosyl-L-methionine + Precorrin 6Y <=> 2 S-Adenosyl-L-homocysteine + Precorrin 8X + CO2 (R05149, EC 2.1.1.132). Catalysed by precorrin-6B C5,15-methyltransferase / cobalt-precorrin-6B C5,C15-methyltransferase: cbiE (HWQ56_03100).
9) Precorrin 8X <=> Hydrogenobyrinate (R05177, EC 5.4.99.61). Catalysed by precorrin-8X/cobalt-precorrin-8 methylmutase: HWQ56_03110.
10) Hydrogenobyrinate <=> Hydrogenobyrinate a,c diamide. Hydrogenobyrinate + 2 L-Glutamine + 2 ATP + 2 H2O <=> Hydrogenobyrinate a,c diamide + 2 Orthophosphate + 2 L-Glutamate + 2 ADP (R05224, EC 6.3.5.9). Catalysed by cobyrinic acid a,c-diamide synthase: HWQ56_06870.
11) Hydrogenobyrinate a,c diamide <=> Cob(II)yrinate a,c diamide. Hydrogenobyrinate a,c diamide + Cobalt ion + ATP + H2O <=> Cob(II)yrinate a,c diamide + Orthophosphate + ADP + H+ (R05227, EC 6.6.1.2). Catalysed by cobaltochelatase CobN: cobN (HWQ56_17870).

[Reaction sequence 72 (genes listed for only part of it)]
1) Uroporphyrinogen III <=> Precorrin 2. Reaction R03194 (cobA, HWQ56_01330), as in step 6 of reaction sequence 19.
2) Precorrin 2 <=> Sirohydrochlorin. Reaction R03947 (cobA), as in step 7 of reaction sequence 19.
3) Sirohydrochlorin <=> Cobalt-sirohydrochlorin. Reaction R05807. No gene is listed for this step.
4) Cobalt-sirohydrochlorin <=> Cobalt-factor III. Cobalt-sirohydrochlorin + S-Adenosyl-L-methionine <=> Cobalt-factor III + S-Adenosyl-L-homocysteine (R05808, EC 2.1.1.151). Catalysed by precorrin-2/cobalt-factor-2 C20-methyltransferase: HWQ56_03115.
5) Cobalt-factor III <=> Cobalt-precorrin 4. S-Adenosyl-L-methionine + Cobalt-factor III + Reduced acceptor <=> S-Adenosyl-L-homocysteine + Cobalt-precorrin 4 + Acceptor (R11580, EC 2.1.1.272). Catalysed by cobalt-precorrin 5A hydrolase / cobalt-factor III methyltransferase / precorrin-3B C17-methyltransferase: cobJ.
6) Cobalt-precorrin 4 <=> Cobalt-precorrin 5A. Cobalt-precorrin 4 + S-Adenosyl-L-methionine <=> Cobalt-precorrin 5A + S-Adenosyl-L-homocysteine (R05810, EC 2.1.1.271). Catalysed by precorrin-4/cobalt-precorrin-4 C11-methyltransferase: cobM.
7) Cobalt-precorrin 5A <=> Cobalt-precorrin 5B. Cobalt-precorrin 5A + H2O <=> Cobalt-precorrin 5B + Acetaldehyde (R07772, EC 3.7.1.12). Catalysed by cobalt-precorrin 5A hydrolase: HWQ56_17880; cobalt-precorrin 5A hydrolase / cobalt-factor III methyltransferase / precorrin-3B C17-methyltransferase: cobJ.
8) Cobalt-precorrin 5B <=> Cobalt-precorrin 6. Reaction R07773. No gene is listed for this step.
9) Cobalt-precorrin 6 <=> Cobalt-dihydro-precorrin 6. Cobalt-precorrin 6 + NADH + H+ <=> Cobalt-dihydro-precorrin 6 + NAD+ (R05812, EC 1.3.1.106). Catalysed by precorrin-6A/cobalt-precorrin-6A reductase: HWQ56_03095.
10) Cobalt-dihydro-precorrin 6 <=> Cobalt-precorrin 7. Cobalt-dihydro-precorrin 6 + S-Adenosyl-L-methionine <=> Cobalt-precorrin 7 + S-Adenosyl-L-homocysteine + CO2 (R07774, EC 2.1.1.196). Catalysed by precorrin-6B C5,15-methyltransferase / cobalt-precorrin-6B C5,C15-methyltransferase: cbiE.
11) Cobalt-precorrin 7 <=> Cobalt-precorrin 8. Cobalt-precorrin 7 + S-Adenosyl-L-methionine <=> Cobalt-precorrin 8 + S-Adenosyl-L-homocysteine (R07775, EC 2.1.1.289). Catalysed by precorrin-6B C5,15-methyltransferase / cobalt-precorrin-6B C5,C15-methyltransferase: cbiE.
12) Cobalt-precorrin 8 <=> Cobyrinate (R05814, EC 5.4.99.60). Catalysed by precorrin-8X/cobalt-precorrin-8 methylmutase: HWQ56_03110.
13) Cobyrinate <=> Cob(II)yrinate a,c diamide. Cobyrinate + 2 L-Glutamine + 2 ATP + 2 H2O <=> Cob(II)yrinate a,c diamide + 2 L-Glutamate + 2 ADP + 2 Orthophosphate (R05815, EC 6.3.5.11). Catalysed by cobyrinic acid a,c-diamide synthase: HWQ56_06870.

[Reaction sequence 73 (genes listed for only part of it)]
1) Pyruvate <=> (S)-2-Acetolactate. (S)-2-Acetolactate + CO2 <=> 2 Pyruvate (R00226, EC 2.2.1.6). Catalysed by acetolactate synthase I/II/III large subunit: HWQ56_04030, HWQ56_09800, HWQ56_14675, HWQ56_18650, HWQ56_23515, HWQ56_28395; acetolactate synthase I/III small subunit: ilvN (HWQ56_04035).
2) (S)-2-Acetolactate <=> 3-Hydroxy-3-methyl-2-oxobutanoic acid (R05071, EC 1.1.1.86). Catalysed by ketol-acid reductoisomerase: ilvC (HWQ56_04040).
3) 3-Hydroxy-3-methyl-2-oxobutanoic acid => (R)-2,3-Dihydroxy-3-methylbutanoate. (R)-2,3-Dihydroxy-3-methylbutanoate + NADP+ <=> 3-Hydroxy-3-methyl-2-oxobutanoic acid + NADPH + H+ (R04440, EC 1.1.1.86). Catalysed by ketol-acid reductoisomerase: ilvC.
Alternative to steps 2-3: (S)-2-Acetolactate => (R)-2,3-Dihydroxy-3-methylbutanoate. (R)-2,3-Dihydroxy-3-methylbutanoate + NADP+ <=> (S)-2-Acetolactate + NADPH + H+ (R04439, EC 1.1.1.86). Catalysed by ketol-acid reductoisomerase: ilvC.
4) (R)-2,3-Dihydroxy-3-methylbutanoate <=> 3-Methyl-2-oxobutanoic acid. Reaction R04441. No gene is listed for this step.
5) 3-Methyl-2-oxobutanoic acid <=> L-Valine. L-Valine + 2-Oxoglutarate <=> 3-Methyl-2-oxobutanoic acid + L-Glutamate (R01214, EC 2.6.1.42). Catalysed by branched-chain amino acid aminotransferase: HWQ56_15680.
6) New starting compound: 2-Oxobutanoate <=> (S)-2-Aceto-2-hydroxybutanoate. Pyruvate + 2-Oxobutanoate <=> (S)-2-Aceto-2-hydroxybutanoate + CO2 (R08648, EC 2.2.1.6). Catalysed by acetolactate synthase I/II/III large subunit: HWQ56_04030, HWQ56_09800, HWQ56_14675, HWQ56_18650, HWQ56_23515, HWQ56_28395; acetolactate synthase I/III small subunit: ilvN.
7) (S)-2-Aceto-2-hydroxybutanoate <=> (R)-3-Hydroxy-3-methyl-2-oxopentanoate (R05069, EC 1.1.1.86). Catalysed by ketol-acid reductoisomerase: ilvC.
8) (R)-3-Hydroxy-3-methyl-2-oxopentanoate => (R)-2,3-Dihydroxy-3-methylpentanoate. (R)-2,3-Dihydroxy-3-methylpentanoate + NADP+ <=> (R)-3-Hydroxy-3-methyl-2-oxopentanoate + NADPH + H+ (R05068, EC 1.1.1.86). Catalysed by ketol-acid reductoisomerase: ilvC.
9) (R)-2,3-Dihydroxy-3-methylpentanoate <=> (S)-3-Methyl-2-oxopentanoic acid. Reaction R05070. No gene is listed for this step.
10) (S)-3-Methyl-2-oxopentanoic acid <=> L-Isoleucine. L-Isoleucine + 2-Oxoglutarate <=> (S)-3-Methyl-2-oxopentanoic acid + L-Glutamate (R02199, EC 2.6.1.42). Catalysed by branched-chain amino acid aminotransferase: HWQ56_15680.

[Reaction sequence 74 (genes listed for only part of it)]
1) UDP-N-acetyl-alpha-D-glucosamine <=> UDP-3-O-(3-hydroxytetradecanoyl)-N-acetylglucosamine. (3R)-3-Hydroxytetradecanoyl-[acyl-carrier protein] + UDP-N-acetyl-alpha-D-glucosamine <=> Acyl-carrier protein + UDP-3-O-(3-hydroxytetradecanoyl)-N-acetylglucosamine (R04567, EC 2.3.1.129). Catalysed by UDP-N-acetylglucosamine acyltransferase: lpxA (HWQ56_22080).
2) UDP-3-O-(3-hydroxytetradecanoyl)-N-acetylglucosamine <=> UDP-3-O-(3-hydroxytetradecanoyl)-D-glucosamine. UDP-3-O-(3-hydroxytetradecanoyl)-N-acetylglucosamine + H2O <=> UDP-3-O-(3-hydroxytetradecanoyl)-D-glucosamine + Acetate (R04587, EC 3.5.1.108). Catalysed by UDP-3-O-[3-hydroxymyristoyl] N-acetylglucosamine deacetylase: HWQ56_23960.
3) UDP-3-O-(3-hydroxytetradecanoyl)-D-glucosamine <=> UDP-2,3-bis(3-hydroxytetradecanoyl)glucosamine. UDP-3-O-(3-hydroxytetradecanoyl)-D-glucosamine + (3R)-3-Hydroxytetradecanoyl-[acyl-carrier protein] <=> UDP-2,3-bis(3-hydroxytetradecanoyl)glucosamine + Acyl-carrier protein (R04550, EC 2.3.1.191). Catalysed by UDP-3-O-[3-hydroxymyristoyl] glucosamine N-acyltransferase: lpxD (HWQ56_22090).
4) UDP-2,3-bis(3-hydroxytetradecanoyl)glucosamine <=> Lipid X. UDP-2,3-bis(3-hydroxytetradecanoyl)glucosamine + H2O <=> UMP + Lipid X (R04549, EC 3.6.1.54). Catalysed by UDP-2,3-diacylglucosamine hydrolase: lpxH (HWQ56_20330).
5) UDP-2,3-bis(3-hydroxytetradecanoyl)glucosamine + Lipid X <=> Lipid A disaccharide. UDP-2,3-bis(3-hydroxytetradecanoyl)glucosamine + Lipid X <=> UDP + Lipid A disaccharide (R04606, EC 2.4.1.182). Catalysed by lipid-A-disaccharide synthase: lpxB (HWQ56_22075).
6) Lipid A disaccharide <=> 2,3,2'3'-Tetrakis(3-hydroxytetradecanoyl)-D-glucosaminyl-1,6-beta-D-glucosamine 1,4'-bisphosphate. ATP + Lipid A disaccharide <=> ADP + 2,3,2'3'-Tetrakis(3-hydroxytetradecanoyl)-D-glucosaminyl-1,6-beta-D-glucosamine 1,4'-bisphosphate (R04657, EC 2.7.1.130). Catalysed by tetraacyldisaccharide 4'-kinase: HWQ56_20745.
7) 2,3,2'3'-Tetrakis(3-hydroxytetradecanoyl)-D-glucosaminyl-1,6-beta-D-glucosamine 1,4'-bisphosphate <=> 3-Deoxy-D-manno-octulosonyl-lipid IV(A). 2,3,2'3'-Tetrakis(3-hydroxytetradecanoyl)-D-glucosaminyl-1,6-beta-D-glucosamine 1,4'-bisphosphate + CMP-3-deoxy-D-manno-octulosonate <=> 3-Deoxy-D-manno-octulosonyl-lipid IV(A) + CMP (R04658, EC 2.4.99.12). Catalysed by 3-deoxy-D-manno-octulosonic-acid transferase: waaA (HWQ56_02605).
8) 3-Deoxy-D-manno-octulosonyl-lipid IV(A) <=> KDO2-lipid IVA. 3-Deoxy-D-manno-octulosonyl-lipid IV(A) + CMP-3-deoxy-D-manno-octulosonate <=> KDO2-lipid IVA + CMP (R05074, EC 2.4.99.13). Catalysed by 3-deoxy-D-manno-octulosonic-acid transferase: waaA.
9) KDO2-lipid IVA <=> Lauroyl-KDO2-lipid IV(A). Dodecanoyl-[acyl-carrier protein] + KDO2-lipid IVA <=> Lauroyl-KDO2-lipid IV(A) + Acyl-carrier protein (R05146, EC 2.3.1.241). Catalysed by Kdo2-lipid IVA lauroyltransferase/acyltransferase: HWQ56_00080, HWQ56_06645.
10) Lauroyl-KDO2-lipid IV(A) <=> KDO2-lipid A. Reaction R05075. No gene is listed for this step.

[Reaction sequence 75 (genes listed for only part of it)]
1) L-Aspartate <=> 4-Phospho-L-aspartate. Reaction R00480 (HWQ56_07130), as in step 1 of reaction sequence 8.
2) 4-Phospho-L-aspartate <=> L-Aspartate 4-semialdehyde. Reaction R02291 (asd), as in step 2 of reaction sequence 8.
3) L-Aspartate 4-semialdehyde <=> L-Homoserine. Reaction R01773 (HWQ56_05990), as in step 3 of reaction sequence 28. Alternatively: Reaction R01775 (HWQ56_05990), as in step 3 of reaction sequence 28.
4) L-Homoserine <=> O-Succinyl-L-homoserine. Succinyl-CoA + L-Homoserine <=> CoA + O-Succinyl-L-homoserine (R01777, EC 2.3.1.46). Catalysed by homoserine O-acetyltransferase/O-succinyltransferase: HWQ56_27110.
5) O-Succinyl-L-homoserine <=> L-Cystathionine. Reaction R03260. No gene is listed for this step.
6) From the product of step 3: L-Homoserine <=> O-Phospho-L-homoserine. Reaction R01771 (HWQ56_00405), as in step 4 of reaction sequence 28.
7) O-Phospho-L-homoserine <=> L-Cystathionine. Reaction R13363. No gene is listed for this step.
8) L-Cystathionine <=> L-Homocysteine. L-Cystathionine + H2O <=> L-Homocysteine + Ammonia + Pyruvate (R01286, EC 4.4.1.13). Catalysed by cysteine-S-conjugate beta-lyase: HWQ56_09440, HWQ56_18195.
9) L-Homocysteine <=> L-Methionine. 5-Methyltetrahydrofolate + L-Homocysteine <=> Tetrahydrofolate + L-Methionine (R00946, EC 2.1.1.13). Catalysed by 5-methyltetrahydrofolate--homocysteine methyltransferase: metH (HWQ56_17930). Alternatively: 5-Methyltetrahydropteroyltri-L-glutamate + L-Homocysteine <=> Tetrahydropteroyltri-L-glutamate + L-Methionine (R04405, EC 2.1.1.14). Catalysed by 5-methyltetrahydropteroyltriglutamate--homocysteine methyltransferase: HWQ56_06725, HWQ56_09825.

[Reaction sequence 76 (genes listed for only part of it)]
1) Acetyl-CoA <=> Pyruvate. Reaction R01196 or R10866. No gene is listed for this step.
2) Pyruvate <=> Phosphoenolpyruvate. ATP + Pyruvate + H2O <=> AMP + Phosphoenolpyruvate + Orthophosphate (R00199, EC 2.7.9.2). Catalysed by pyruvate, water dikinase: ppsA (HWQ56_08910).
3) Phosphoenolpyruvate <=> Oxaloacetate. Orthophosphate + Oxaloacetate <=> H2O + Phosphoenolpyruvate + CO2 (R00345, EC 4.1.1.31). Catalysed by phosphoenolpyruvate carboxylase: ppc (HWQ56_06215).
Alternative to steps 2-3: Pyruvate <=> Oxaloacetate. ATP + Pyruvate + HCO3- <=> ADP + Orthophosphate + Oxaloacetate (R00344, EC 6.4.1.1). Catalysed by pyruvate carboxylase subunit A: HWQ56_28505; pyruvate carboxylase subunit B: oadA (HWQ56_28500).
4) Oxaloacetate <=> (S)-Malate. Reaction R00342. No gene is listed for this step.
5) (S)-Malate <=> Fumarate. Reaction R01082 (HWQ56_23735, HWQ56_21500, HWQ56_24275), as in step 9 of reaction sequence 3.
6) Fumarate <=> Succinate. Reaction R02164 (HWQ56_08685, HWQ56_08690, sdhC, sdhD), as in step 8 of reaction sequence 3.
7) Succinate <=> Succinyl-CoA. Reaction R00405 (sucD, sucC), as in step 7 of reaction sequence 3.
8) Succinyl-CoA <=> 2-Oxoglutarate. Reaction R01197. No gene is listed for this step.
9) 2-Oxoglutarate <=> Isocitrate. Reaction R00267 (HWQ56_09605, icd), as in step 3 of reaction sequence 3.
10) Isocitrate <=> cis-Aconitate. Reaction R01900 (acnB, acnA), as in step 2 of reaction sequence 3.
11) cis-Aconitate <=> Citrate. Reaction R01325 (acnB, acnA), as in step 2 of reaction sequence 3.
12) Citrate <=> (3S)-Citryl-CoA. Reaction R01322. No gene is listed for this step.
13) (3S)-Citryl-CoA <=> Oxaloacetate + Acetyl-CoA. Reaction R00354. No gene is listed for this step.

[Reaction sequence 77]
1) Phenylacetic acid <=> Phenylacetyl-CoA. ATP + Phenylacetic acid + CoA <=> AMP + Diphosphate + Phenylacetyl-CoA (R02539, EC 6.2.1.30). Catalysed by phenylacetate-CoA ligase: paaF (HWQ56_15160), paaF (HWQ56_18715).
2) Phenylacetyl-CoA <=> 2-(1,2-Epoxy-1,2-dihydrophenyl)acetyl-CoA. Phenylacetyl-CoA + Oxygen + NADPH + H+ <=> 2-(1,2-Epoxy-1,2-dihydrophenyl)acetyl-CoA + H2O + NADP+ (R09838, EC 1.14.13.149). Catalysed by ring-1,2-phenylacetyl-CoA epoxidase subunit PaaA: paaA (HWQ56_15165), HWQ56_18720; ring-1,2-phenylacetyl-CoA epoxidase subunit PaaB: paaB (HWQ56_15170); ring-1,2-phenylacetyl-CoA epoxidase subunit PaaC: paaC (HWQ56_15175), HWQ56_18725; ring-1,2-phenylacetyl-CoA epoxidase subunit PaaD: paaJ (HWQ56_15180); ring-1,2-phenylacetyl-CoA epoxidase subunit PaaE: paaK (HWQ56_15185).
3) 2-(1,2-Epoxy-1,2-dihydrophenyl)acetyl-CoA <=> 2-Oxepin-2(3H)-ylideneacetyl-CoA (R09837, EC 5.3.3.18). Catalysed by 2-(1,2-epoxy-1,2-dihydrophenyl)acetyl-CoA isomerase: HWQ56_15145.
4) 2-Oxepin-2(3H)-ylideneacetyl-CoA <=> 3-Oxo-5,6-dehydrosuberyl-CoA semialdehyde. 2-Oxepin-2(3H)-ylideneacetyl-CoA + H2O <=> 3-Oxo-5,6-dehydrosuberyl-CoA semialdehyde (R09836, EC 3.3.2.12). Catalysed by oxepin-CoA hydrolase / 3-oxo-5,6-dehydrosuberyl-CoA semialdehyde dehydrogenase: paaZ (HWQ56_15190).
5) 3-Oxo-5,6-dehydrosuberyl-CoA semialdehyde <=> 3-Oxo-5,6-dehydrosuberyl-CoA. 3-Oxo-5,6-dehydrosuberyl-CoA semialdehyde + NADP+ + H2O <=> 3-Oxo-5,6-dehydrosuberyl-CoA + NADPH + H+ (R09820, EC 1.2.1.91). Catalysed by oxepin-CoA hydrolase / 3-oxo-5,6-dehydrosuberyl-CoA semialdehyde dehydrogenase: paaZ.
6) 3-Oxo-5,6-dehydrosuberyl-CoA <=> 5-Carboxy-2-pentenoyl-CoA. 3-Oxo-5,6-dehydrosuberyl-CoA + CoA <=> 5-Carboxy-2-pentenoyl-CoA + Acetyl-CoA (R09839, EC 2.3.1.223). Catalysed by 2-(1,2-epoxy-1,2-dihydrophenyl)acetyl-CoA isomerase: HWQ56_15145.
7) 5-Carboxy-2-pentenoyl-CoA <=> (3S)-3-Hydroxyadipyl-CoA. 5-Carboxy-2-pentenoyl-CoA + H2O <=> (3S)-3-Hydroxyadipyl-CoA (R06942, EC 4.2.1.17). Catalysed by enoyl-CoA hydratase: HWQ56_15140, HWQ56_16635; 3-hydroxyacyl-CoA dehydrogenase / enoyl-CoA hydratase / 3-hydroxybutyryl-CoA epimerase / enoyl-CoA isomerase: fadB.
8) (3S)-3-Hydroxyadipyl-CoA <=> 3-Oxoadipyl-CoA. (3S)-3-Hydroxyadipyl-CoA + NAD+ <=> 3-Oxoadipyl-CoA + NADH + H+ (R06941, EC 1.1.1.157, 1.1.1.35). Catalysed by 3-hydroxybutyryl-CoA dehydrogenase: paaC (HWQ56_15150); 3-hydroxyacyl-CoA dehydrogenase / enoyl-CoA hydratase / 3-hydroxybutyryl-CoA epimerase / enoyl-CoA isomerase: fadB.
9) 3-Oxoadipyl-CoA <=> Succinyl-CoA. Succinyl-CoA + Acetyl-CoA <=> CoA + 3-Oxoadipyl-CoA (R00829, EC 2.3.1.16). Catalysed by acetyl-CoA acyltransferase: fadA, HWQ56_21510.

[Reaction sequence 78 (genes listed for only part of it)]
1) D-Glyceraldehyde 3-phosphate + Pyruvate <=> 1-Deoxy-D-xylulose 5-phosphate. Pyruvate + D-Glyceraldehyde 3-phosphate <=> 1-Deoxy-D-xylulose 5-phosphate + CO2 (R05636, EC 2.2.1.7). Catalysed by 1-deoxy-D-xylulose-5-phosphate synthase: dxs (HWQ56_25615).
2) 1-Deoxy-D-xylulose 5-phosphate <=> 2-C-Methyl-D-erythritol 4-phosphate. 2-C-Methyl-D-erythritol 4-phosphate + NADP+ <=> 1-Deoxy-D-xylulose 5-phosphate + NADPH + H+ (R05688, EC 1.1.1.267). Catalysed by 1-deoxy-D-xylulose-5-phosphate reductoisomerase: HWQ56_22110.
3) 2-C-Methyl-D-erythritol 4-phosphate <=> 4-(Cytidine 5'-diphospho)-2-C-methyl-D-erythritol. 2-C-Methyl-D-erythritol 4-phosphate + CTP <=> 4-(Cytidine 5'-diphospho)-2-C-methyl-D-erythritol + Diphosphate (R05633, EC 2.7.7.60). Catalysed by 2-C-methyl-D-erythritol 4-phosphate cytidylyltransferase: ispD (HWQ56_22030).
4) 4-(Cytidine 5'-diphospho)-2-C-methyl-D-erythritol <=> 2-Phospho-4-(cytidine 5'-diphospho)-2-C-methyl-D-erythritol. 4-(Cytidine 5'-diphospho)-2-C-methyl-D-erythritol + ATP <=> 2-Phospho-4-(cytidine 5'-diphospho)-2-C-methyl-D-erythritol + ADP (R05634, EC 2.7.1.148). Catalysed by 4-diphosphocytidyl-2-C-methyl-D-erythritol kinase: ispE (HWQ56_04520).
5) 2-Phospho-4-(cytidine 5'-diphospho)-2-C-methyl-D-erythritol <=> 2-C-Methyl-D-erythritol 2,4-cyclodiphosphate. 2-Phospho-4-(cytidine 5'-diphospho)-2-C-methyl-D-erythritol <=> 2-C-Methyl-D-erythritol 2,4-cyclodiphosphate + CMP (R05637, EC 4.6.1.12). Catalysed by 2-C-methyl-D-erythritol 2,4-cyclodiphosphate synthase: ispF (HWQ56_22010).
6) 2-C-Methyl-D-erythritol 2,4-cyclodiphosphate <=> 1-Hydroxy-2-methyl-2-butenyl 4-diphosphate. 2-C-Methyl-D-erythritol 2,4-cyclodiphosphate + 2 Reduced ferredoxin <=> 1-Hydroxy-2-methyl-2-butenyl 4-diphosphate + H2O + 2 Oxidized ferredoxin (R08689, EC 1.17.7.1). Catalysed by (E)-4-hydroxy-3-methylbut-2-enyl-diphosphate synthase: ispG (HWQ56_05675). Alternatively: 1-Hydroxy-2-methyl-2-butenyl 4-diphosphate + H2O + Oxidized flavodoxin <=> 2-C-Methyl-D-erythritol 2,4-cyclodiphosphate + Reduced flavodoxin (R10859, EC 1.17.7.3). Catalysed by (E)-4-hydroxy-3-methylbut-2-enyl-diphosphate synthase: ispG.
7) 1-Hydroxy-2-methyl-2-butenyl 4-diphosphate <=> Isopentenyl diphosphate. 1-Hydroxy-2-methyl-2-butenyl 4-diphosphate + 2 Reduced ferredoxin + 2 H+ <=> Isopentenyl diphosphate + 2 Oxidized ferredoxin + H2O (R05884, EC 1.17.7.4). Catalysed by 4-hydroxy-3-methylbut-2-en-1-yl diphosphate reductase: ispH (HWQ56_24775).
8) Isopentenyl diphosphate <=> Dimethylallyl diphosphate. Reaction R01123. No gene is listed for this step.

[Reaction sequence 79 (genes listed for only part of it)]
1) Sulfur-carrier protein <=> Adenylyl-[sulfur-carrier protein]. Reaction R07459. No gene is listed for this step.
2) Adenylyl-[sulfur-carrier protein] <=> Thiocarboxy-[sulfur-carrier protein]. [Enzyme]-S-sulfanylcysteine + Adenylyl-[sulfur-carrier protein] + Reduced acceptor <=> AMP + Thiocarboxy-[sulfur-carrier protein] + [Enzyme]-cysteine + Acceptor (R07461, EC 2.8.1.4). Catalysed by tRNA uracil 4-sulfurtransferase: thiI (HWQ56_02030).
3) New starting compound: Glycine <=> Iminoglycine. Glycine + Oxygen <=> Iminoglycine + Hydrogen peroxide (R07463, EC 1.4.3.19). Catalysed by glycine oxidase: thiO (HWQ56_24735).
4) 1-Deoxy-D-xylulose 5-phosphate + Iminoglycine + Thiocarboxy-[sulfur-carrier protein] <=> 2-[(2R,5Z)-2-Carboxy-4-methylthiazol-5(2H)-ylidene]ethyl phosphate. 1-Deoxy-D-xylulose 5-phosphate + Iminoglycine + Thiocarboxy-[sulfur-carrier protein] <=> 2-[(2R,5Z)-2-Carboxy-4-methylthiazol-5(2H)-ylidene]ethyl phosphate + Sulfur-carrier protein + 2 H2O (R10247, EC 2.8.1.10). Catalysed by thiazole synthase: HWQ56_27145.
5) 2-[(2R,5Z)-2-Carboxy-4-methylthiazol-5(2H)-ylidene]ethyl phosphate <=> 2-(2-Carboxy-4-methylthiazol-5-yl)ethyl phosphate. Reaction R09977. No gene is listed for this step.
6) New starting compound: Aminoimidazole ribotide <=> 4-Amino-2-methyl-5-(phosphooxymethyl)pyrimidine. Aminoimidazole ribotide + S-Adenosyl-L-methionine <=> 4-Amino-2-methyl-5-(phosphooxymethyl)pyrimidine + 5'-Deoxyadenosine + L-Methionine + Formate + CO (R03472, EC 4.1.99.17). Catalysed by phosphomethylpyrimidine synthase: thiC (HWQ56_02615).
7) 4-Amino-2-methyl-5-(phosphooxymethyl)pyrimidine <=> 4-Amino-5-hydroxymethyl-2-methylpyrimidine diphosphate. Reaction R04509 (HWQ56_25285), as in step 3 of reaction sequence 55.
8) 4-Amino-5-hydroxymethyl-2-methylpyrimidine diphosphate + 2-(2-Carboxy-4-methylthiazol-5-yl)ethyl phosphate <=> Thiamin monophosphate. 4-Amino-5-hydroxymethyl-2-methylpyrimidine diphosphate + 2-(2-Carboxy-4-methylthiazol-5-yl)ethyl phosphate <=> Thiamin monophosphate + Diphosphate + CO2 (R10712, EC 2.5.1.3). Catalysed by thiamine-phosphate pyrophosphorylase: HWQ56_25290.
9) Thiamin monophosphate <=> Thiamin diphosphate. ATP + Thiamin monophosphate <=> ADP + Thiamin diphosphate (R00617, EC 2.7.4.16). Catalysed by thiamine-monophosphate kinase: thiL (HWQ56_25645).

[Reaction sequence 80]
1) L-Glutamine <=> Carbamoyl phosphate. 2 ATP + L-Glutamine + HCO3- + H2O <=> 2 ADP + Orthophosphate + L-Glutamate + Carbamoyl phosphate (R00575, EC 6.3.5.5). Catalysed by carbamoyl-phosphate synthase large subunit: carB (HWQ56_03790); carbamoyl-phosphate synthase small subunit: carA (HWQ56_03785).
2) Carbamoyl phosphate <=> N-Carbamoyl-L-aspartate. Carbamoyl phosphate + L-Aspartate <=> Orthophosphate + N-Carbamoyl-L-aspartate (R01397, EC 2.1.3.2). Catalysed by aspartate carbamoyltransferase catalytic subunit: HWQ56_27065.
3) N-Carbamoyl-L-aspartate <=> (S)-Dihydroorotate. (S)-Dihydroorotate + H2O <=> N-Carbamoyl-L-aspartate (R01993, EC 3.5.2.3). Catalysed by dihydroorotase: pyrC (HWQ56_22480), HWQ56_27070.
4) (S)-Dihydroorotate <=> Orotate. (S)-Dihydroorotate + Quinone <=> Orotate + Hydroquinone (R01868, EC 1.3.5.2). Catalysed by dihydroorotate dehydrogenase: HWQ56_08950.
5) Orotate + 5-Phospho-alpha-D-ribose 1-diphosphate <=> Orotidine 5'-phosphate. Orotidine 5'-phosphate + Diphosphate <=> Orotate + 5-Phospho-alpha-D-ribose 1-diphosphate (R01870, EC 2.4.2.10). Catalysed by orotate phosphoribosyltransferase: pyrE (HWQ56_28000).
6) Orotidine 5'-phosphate <=> UMP. Orotidine 5'-phosphate <=> UMP + CO2 (R00965, EC 4.1.1.23). Catalysed by orotidine-5'-phosphate decarboxylase: pyrF (HWQ56_21250).

[Reaction sequence 81 (genes listed for only part of it)]
1) L-Lysine <=> D-Lysine. Reaction R00460. No gene is listed for this step.
2) D-Lysine <=> 6-Amino-2-oxohexanoate. Reaction R13034. No gene is listed for this step.
3) 6-Amino-2-oxohexanoate <=> Delta1-Piperideine-2-carboxylate. 6-Amino-2-oxohexanoate <=> Delta1-Piperideine-2-carboxylate + H2O (R04175). Non-enzymatic.
4) Delta1-Piperideine-2-carboxylate <=> L-Pipecolate. L-Pipecolate + NADP+ <=> Delta1-Piperideine-2-carboxylate + NADPH + H+ (R02203, EC 1.5.1.21). Catalysed by delta1-piperideine-2-carboxylate reductase: HWQ56_11090.
5) L-Pipecolate <=> (S)-2,3,4,5-Tetrahydropyridine-2-carboxylate. (S)-2,3,4,5-Tetrahydropyridine-2-carboxylate <=> L-Pipecolate (R08414). Catalysed by L-pipecolate oxidase: HWQ56_01200.
6) (S)-2,3,4,5-Tetrahydropyridine-2-carboxylate <=> L-2-Aminoadipate 6-semialdehyde. Reaction R02317. No gene is listed for this step.
7) L-2-Aminoadipate 6-semialdehyde <=> L-2-Aminoadipate (R13037). Catalysed by L-aminoadipate-semialdehyde dehydrogenase: HWQ56_01195.
8) L-2-Aminoadipate <=> 2-Oxoadipate. L-2-Aminoadipate + 2-Oxoglutarate <=> 2-Oxoadipate + L-Glutamate (R01939, EC 2.6.1.39). Catalysed by 2-aminoadipate transaminase: HWQ56_07820, HWQ56_21220.
9) 2-Oxoadipate <=> (R)-2-Hydroxyglutarate. 2-Oxoadipate + Oxygen <=> (R)-2-Hydroxyglutarate + CO2 (R13011, EC 1.13.11.93). Catalysed by 2-oxoadipate dioxygenase/decarboxylase: HWQ56_01185.
10) (R)-2-Hydroxyglutarate <=> 2-Oxoglutarate (R13036, EC 1.1.-.-). Catalysed by (R)-2-hydroxyglutarate dehydrogenase: HWQ56_17835.
11) 2-Oxoglutarate <=> Succinate. Reaction R12216. No gene is listed for this step.

[Reaction sequence 82 (genes listed for only part of it)]
1) Acetyl-CoA + Oxaloacetate <=> Citrate. Reaction R00351 (gltA, prpC), as in step 1 of reaction sequence 3.
2) Citrate <=> cis-Aconitate. Reaction R01325 (acnB, acnA), as in step 2 of reaction sequence 3.
3) cis-Aconitate <=> Isocitrate. Reaction R01900 (acnB, acnA), as in step 2 of reaction sequence 3.
4) Isocitrate <=> Glyoxylate. Isocitrate <=> Succinate + Glyoxylate (R00479, EC 4.1.3.1). Catalysed by isocitrate/methylisocitrate lyase: aceA.
5) Acetyl-CoA + Glyoxylate <=> (S)-Malate. (S)-Malate + CoA <=> Acetyl-CoA + H2O + Glyoxylate (R00472, EC 2.3.3.9). Catalysed by malate synthase: HWQ56_26490.
6) (S)-Malate <=> Oxaloacetate. Reaction R00342. No gene is listed for this step.

[Reaction sequence 83 (genes listed for only part of it)]
1) D-Glucose 1-phosphate <=> ADP-glucose. Reaction R00948. No gene is listed for this step.
2) ADP-glucose <=> Amylose. ADP-glucose + Amylose <=> ADP + Amylose (R02421, EC 2.4.1.21). Catalysed by starch synthase: glgA (HWQ56_18050).
3) Amylose <=> Starch (R02110, EC 2.4.1.18). Catalysed by 1,4-alpha-glucan branching enzyme: glgB (HWQ56_17475).
4) Starch <=> Maltodextrin. Starch + n H2O <=> (n+1) Maltodextrin (R11261, EC 3.2.1.68). Catalysed by isoamylase: glgX (HWQ56_18075).
5) Maltodextrin <=> 1-alpha-D-[(1->4)-alpha-D-Glucosyl](n-1)-alpha-D-glucopyranoside (R01824, EC 5.4.99.15). Catalysed by (1->4)-alpha-D-glucan 1-alpha-D-glucosylmutase: HWQ56_18065.
6) 1-alpha-D-[(1->4)-alpha-D-Glucosyl](n-1)-alpha-D-glucopyranoside <=> alpha,alpha-Trehalose. 1-alpha-D-[(1->4)-alpha-D-Glucosyl](n-1)-alpha-D-glucopyranoside + H2O <=> alpha,alpha-Trehalose + Maltodextrin (R11256, EC 3.2.1.141). Catalysed by maltooligosyltrehalose trehalohydrolase: treZ (HWQ56_18055).

[Reaction sequence 84 (genes listed for only part of it)]
1) UDP <=> dUDP. Reaction R02018 (HWQ56_22645, HWQ56_22650), as in step 7 of reaction sequence 16.
2) dUDP <=> dUTP. Reaction R02331 (ndk), as in step 8 of reaction sequence 16.
3) dUTP <=> dUMP. dUTP + H2O <=> dUMP + Diphosphate (R02100, EC 3.6.1.23). Catalysed by dUTP diphosphatase: dut (HWQ56_27980).
4) dUMP <=> dTMP. dUMP + 5,10-Methylenetetrahydrofolate <=> Dihydrofolate + dTMP (R02101, EC 2.1.1.45). Catalysed by thymidylate synthase: HWQ56_27555.
5) dTMP <=> dTDP. Reaction R02094. No gene is listed for this step.
6) dTDP <=> dTTP. ATP + dTDP <=> ADP + dTTP (R02093, EC 2.7.4.6). Catalysed by nucleoside-diphosphate kinase: ndk.

[Reaction sequence 85]
1) Uracil <=> (Z)-3-Ureidoacrylate peracid. Uracil + Reduced FMN + Oxygen <=> (Z)-3-Ureidoacrylate peracid + FMN (R09936, EC 1.14.99.46). Catalysed by pyrimidine oxygenase: rutA (HWQ56_15555).
2) (Z)-3-Ureidoacrylate peracid <=> (Z)-3-Peroxyaminoacrylate. (Z)-3-Ureidoacrylate peracid + H2O <=> (Z)-3-Peroxyaminoacrylate + Carbamate (R09947, EC 3.5.1.110). Catalysed by ureidoacrylate peracid hydrolase: rutB (HWQ56_15560).
3) (Z)-3-Peroxyaminoacrylate <=> Aminoacrylate (R09982). Catalysed by aminoacrylate peracid reductase: rutC (HWQ56_15565).
4) Aminoacrylate <=> 3-Oxopropanoate. Aminoacrylate + H2O <=> 3-Oxopropanoate + Ammonia (R09983, EC 3.5.1.-). Catalysed by aminoacrylate hydrolase: rutD (HWQ56_15570).
5) 3-Oxopropanoate <=> 3-Hydroxypropanoate. 3-Hydroxypropanoate + NADP+ <=> 3-Oxopropanoate + NADPH + H+ (R09289, EC 1.1.1.-). Catalysed by 3-hydroxy acid dehydrogenase / malonic semialdehyde reductase: HWQ56_02935.

This pathway is Metabolic pathways - Pseudomonas eucalypticola.
KEGG pathway pez01100
